Pyrimidine synthesis in Staphylococcus aureus M0770
Subsystem of AGORA2 Staphylococcus aureus M0770, a genome-scale metabolic model of Staphylococcus aureus M0770, version 2.01. It holds 23 reactions and 14 genes.

1. Carbamoyl-Phosphate Synthase (Glutamine-Hydrolysing) (CBPS), EC 6.3.5.5
   2 ATP + L-glutamine + H2O + Bicarbonate -> 2 ADP + Carbamoyl phosphate + L-glutamate + 2 H+ + phosphate  (cytosol)
   Genes: 1158696.3.2224_4.peg or 1158696.3.2225_1.peg

2. aspartate carbamoyltransferase (ASPCT), EC 2.1.3.2
   L-aspartate + Carbamoyl phosphate -> N-Carbamoyl-L-aspartate + H+ + phosphate  (cytosol)
   Genes: 1158696.3.2222_5.peg

3. Dihydroorotase (DHORTS), EC 3.5.2.3
   (S)-dihydroorotate + H2O <-> N-Carbamoyl-L-aspartate + H+  (cytosol)
   Genes: 1158696.3.2223_6.peg

4. CTP Synthase (Glutamine) (CTPS2), EC 6.3.4.2
   ATP + L-glutamine + H2O + UTP -> ADP + CTP + L-glutamate + 2 H+ + phosphate  (cytosol)
   Genes: 1158696.3.444_19.peg

5. dihydoorotic acid dehydrogenase (quinone8) (DHORD2), EC 1.3.5.2
   (S)-dihydroorotate + Ubiquinone-8 -> Orotate + Ubiquinol-8  (cytosol)
   Genes: 1158696.3.895_12.peg

6. Orotidine-5-phosphate pyrophosphate phosphoribosyltransferase (OROTPT), EC 2.4.2.10
   Orotate + 5-Phospho-alpha-D-ribose 1-diphosphate -> Orotidine 5-phosphate + Diphosphate  (cytosol)
   Genes: 1158696.3.2227_13.peg

7. Orotidine-5-Phosphate Decarboxylase (OMPDC), EC 4.1.1.23
   H+ + Orotidine 5-phosphate -> CO2 + UMP  (cytosol)
   Genes: 1158696.3.2226_14.peg

8. dihydroorotic acid (menaquinone-8) (DHORD5), EC 1.3.5.2
   (S)-dihydroorotate + Menaquinone 8 -> Menaquinol 8 + Orotate  (cytosol)
   Genes: 1158696.3.895_12.peg

9. Uridine Kinase (ATP:Uridine) (URIK1), EC 2.7.1.213, 2.7.1.48
   ATP + Uridine -> ADP + H+ + UMP  (cytosol)
   Genes: U3E_RS17785

10. cytidine kinase (dCTP:Cytidine) (URIK10), EC 2.7.1.48
   Cytidine + dCTP -> CMP + dCDP + H+  (cytosol)
   Genes: U3E_RS17785

11. cytidine kinase (dUTP:Cytidine) (URIK11), EC 2.7.1.48
   Cytidine + dUTP -> CMP + dUDP + H+  (cytosol)
   Genes: U3E_RS17785

12. cytidine kinase (dATP:Cytidine) (URIK12), EC 2.7.1.48
   Cytidine + dATP -> CMP + dADP + H+  (cytosol)
   Genes: U3E_RS17785

13. cytidine kinase (dGTP:Cytidine) (URIK13), EC 2.7.1.48
   Cytidine + dGTP -> CMP + dGDP + H+  (cytosol)
   Genes: U3E_RS17785

14. cytidine kinase (dTTP:Cytidine) (URIK14), EC 2.7.1.48
   Cytidine + dTTP -> CMP + dTDP + H+  (cytosol)
   Genes: U3E_RS17785

15. uridine kinase (GTP:Uridine) (URIK2), EC 2.7.1.48
   GTP + Uridine -> GDP + H+ + UMP  (cytosol)
   Genes: U3E_RS17785

16. uridine kinase (ITP:Uridine) (URIK3), EC 2.7.1.48
   ITP(3-) + Uridine -> H+ + IDP(3-) + UMP  (cytosol)
   Genes: U3E_RS17785

17. uridine kinase (UTP:Uridine) (URIK4), EC 2.7.1.48
   Uridine + UTP -> H+ + UDP + UMP  (cytosol)
   Genes: U3E_RS17785

18. uridine kinase (dCTP:Uridine) (URIK5), EC 2.7.1.48
   dCTP + Uridine -> dCDP + H+ + UMP  (cytosol)
   Genes: U3E_RS17785

19. uridine kinase (dUTP:Uridine) (URIK6), EC 2.7.1.48
   dUTP + Uridine -> dUDP + H+ + UMP  (cytosol)
   Genes: U3E_RS17785

20. uridine kinase (dATP:Uridine) (URIK7), EC 2.7.1.48
   dATP + Uridine -> dADP + H+ + UMP  (cytosol)
   Genes: U3E_RS17785

21. uridine kinase (dGTP:Uridine) (URIK8), EC 2.7.1.48
   dGTP + Uridine -> dGDP + H+ + UMP  (cytosol)
   Genes: U3E_RS17785

22. uridine kinase (dTTP:Uridine) (URIK9), EC 2.7.1.48
   dTTP + Uridine -> dTDP + H+ + UMP  (cytosol)
   Genes: U3E_RS17785

23. yUMP synthetase (YUMPS), EC 4.2.1.70
   alpha-D-Ribose 5-phosphate + uracil <-> H2O + Pseudouridine 5-phosphate  (cytosol)
   Genes: (U3E_RS15855 and U3E_RS06935) or unknown genes and U3E_RS04585 and U3E_RS17210 and unknown gene and U3E_RS15485)